One subsystem of filtered-Reactions.tbl (DriesClose/Validation-PaRMMoSaHN), a genome-scale metabolic model of an organism or community that the file does not name: 4 reactions and 3 genes.

1. UDPglucose 4-epimerase, EC 5.1.3.2
   UDP-glucose <=> UDP-galactose  (cytosol)
   Genes: MAHDIM_11410

2. UDP-D-galactopyranose furanomutase, EC 5.4.99.9
   UDP-galactose <=> UDP-D-galacto-1,4-furanose  (cytosol)
   Genes: MAHDIM_01715

3. UDP-N-acetyl-D-glucosamine 4-epimerase, EC 5.1.3.2
   UDP-N-acetylglucosamine <=> UDP-N-acetyl-D-galactosamine  (cytosol)
   Genes: MAHDIM_01670 or MAHDIM_11410

4. dTDPglucose 4-epimerase, EC 5.1.3.2
   dTDPglucose <=> dTDP-galactose  (cytosol)
   Genes: MAHDIM_11410

Subsystem: mycolyl-arabinogalactan-peptidoglycan complex biosynthesis